One subsystem of Achromobacter xylosoxidans GCA_023703405.1 (cristalzucsd/Achromobacter_xylosoxidans), a genome-scale metabolic model of Achromobacter xylosoxidans: 35 reactions and 32 genes.
The model file names no subsystems; reactions are grouped by the subsystem or pathway that their identifiers have in BiGG, VMH, KEGG or MetaCyc, so a group may be only a fragment of its pathway.

- N2-Acetyl-L-ornithine + H2O -> Acetate + Ornithine in the cytoplasm. Acetylornithine deacetylase (EC 3.5.1.16, 3.5.1.14), encoded by G_MCM2573113__46__1 or G_MCM2574672__46__1.
- Carbamoyl phosphate + Ornithine <-> L-Citrulline + H+ + Phosphate in the cytoplasm. Ornithine carbamoyltransferase (EC 2.1.3.3), encoded by G_MCM2573930__46__1.
- L-Citrulline + L-Aspartate + ATP -> H+ + N(omega)-(L-Arginino)succinate + Diphosphate + AMP in the cytoplasm. Argininosuccinate synthase (EC 6.3.4.5), encoded by G_MCM2573937__46__1.
- N(omega)-(L-Arginino)succinate <-> L-Arginine + Fumarate in the cytoplasm. Argininosuccinate lyase (EC 4.3.2.1), encoded by G_MCM2570778__46__1 or G_MCM2570485__46__1.
- H+ + L-Arginine -> Agmatine + CO2 in the cytoplasm. Arginine decarboxylase (EC 4.1.1.19), encoded by G_MCM2571577__46__1.
- H2O + Agmatine -> Urea + Putrescine in the cytoplasm. Agmatinase (EC 3.5.3.11), encoded by G_MCM2573675__46__1.
- 2-Oxoglutarate + Putrescine -> 4-Aminobutanal + L-Glutamate in the cytoplasm. Putrescine Transaminase (EC 2.6.1.29, 2.6.1.82), encoded by G_MCM2573929__46__1.
- 4-Aminobutanal + NAD+ + H2O -> 2 H+ + 4-Aminobutanoate + NADH in the cytoplasm. Aminobutyraldehyde dehydrogenase (EC 1.2.1.19, 1.2.1.3, 1.2.1.-), encoded by G_MCM2575247__46__1.
- 2-Oxoglutarate + 4-Aminobutanoate -> L-Glutamate + Succinic semialdehyde in the cytoplasm. 4-aminobutyrate transaminase (EC 2.6.1.19), encoded by G_MCM2572073__46__1.
- 2-Oxoglutarate + N2-Acetyl-L-ornithine <-> N-Acetyl-L-glutamate 5-semialdehyde + L-Glutamate in the cytoplasm. Acetylornithine transaminase (EC 2.6.1.11), encoded by G_MCM2573070__46__1 or G_MCM2573929__46__1.
- N-Acetyl-L-glutamate 5-semialdehyde + Phosphate + NADP+ <-> H+ + NADPH + N-Acetyl-L-glutamyl 5-phosphate in the cytoplasm. N-acetyl-g-glutamyl-phosphate reductase (EC 1.2.1.38), encoded by G_MCM2570885__46__1 or G_MCM2572473__46__1 or G_MCM2572473__46__1.
- Acetyl-CoA + L-Glutamate -> H+ + N-Acetyl-L-glutamate + CoA in the cytoplasm. N-acetylglutamate synthase (EC 2.3.1.1), encoded by G_MCM2573907__46__1 or G_MCM2573907__46__1.
- ATP + N-Acetyl-L-glutamate -> ADP + N-Acetyl-L-glutamyl 5-phosphate in the cytoplasm. Acetylglutamate kinase (EC 2.7.2.8), encoded by G_MCM2572240__46__1.
- ATP + L-Glutamate -> ADP + L-Glutamate 5-phosphate in the cytoplasm. Glutamate 5-kinase (EC 2.7.2.11), encoded by G_MCM2572160__46__1.
- H+ + NADPH + L-Glutamate 5-phosphate -> Phosphate + NADP+ + L-Glutamate 5-semialdehyde in the cytoplasm. Glutamate-5-semialdehyde dehydrogenase (EC 1.2.1.41), encoded by G_MCM2573805__46__1.
- L-Glutamate 5-semialdehyde -> H+ + 1-Pyrroline-5-carboxylate + H2O in the cytoplasm. L-glutamate 5-semialdehyde dehydratase (spontaneous), spontaneous (no gene).
- 2 H+ + 1-Pyrroline-5-carboxylate + NADPH -> NADP+ + L-Proline in the cytoplasm. Pyrroline-5-carboxylate reductase (EC 1.5.1.2), encoded by G_MCM2574241__46__1 or G_MCM2570656__46__1.
- Ubiquinone-8 + L-Proline -> H+ + Ubiquinol-8 + 1-Pyrroline-5-carboxylate in the cytoplasm. Proline dehydrogenase (q8), encoded by G_MCM2572510__46__1.
- NAD+ + 1-Pyrroline-5-carboxylate + 2 H2O -> H+ + L-Glutamate + NADH in the cytoplasm. 1-pyrroline-5-carboxylate dehydrogenase (EC 1.5.1.12, 1.2.1.88), encoded by G_MCM2572510__46__1.
- NAD+ + H2O + Succinic semialdehyde -> 2 H+ + Succinate + NADH in the cytoplasm. Succinate-semialdehyde dehydrogenase (NAD) (EC 1.2.1.16, 1.2.1.24), encoded by G_MCM2572074__46__1.
- NADP+ + H2O + Succinic semialdehyde -> 2 H+ + Succinate + NADPH in the cytoplasm. Succinate-semialdehyde dehydrogenase (NADP) (EC 1.2.1.79, 1.2.1.16), encoded by G_MCM2572074__46__1.
- H+ + NADH + Succinic semialdehyde <-> Gamma-hydroxybutyrate + NAD+ in the cytoplasm. Gamma-hydroxybutyrate dehydrogenase (NADH) (EC 1.1.1.61), encoded by G_MCM2574027__46__1.
- S-Adenosylmethioninamine + Putrescine -> H+ + 5-Methylthioadenosine + Spermidine in the cytoplasm. Spermidine synthase (EC 2.5.1.16), encoded by G_MCM2573756__46__1.
- Acetyl-CoA + Spermidine -> H+ + N1-Acetylspermidine + CoA in the cytoplasm. Spermidine acetyltransferase (EC 2.3.1.57), encoded by G_MCM2570765__46__1.
- Acetyl-CoA + Spermidine -> H+ + N8-Acetylspermidine + CoA in the cytoplasm. Spermidine acetyltransferase (N8) (EC 2.6.1.29, 2.3.1.57), encoded by G_MCM2570765__46__1.
- Reduced glutathione + ATP + Spermidine -> H+ + ADP + Phosphate + Glutathionylspermidine in the cytoplasm. Glutathionylspermidine synthetase (EC 6.3.1.8, 6.3.1.9), encoded by G_MCM2574782__46__1.
- Glutathionylspermidine + H2O -> Reduced glutathione + Spermidine in the cytoplasm. Glutathionylspermidine amidase (EC 3.5.1.-, 3.5.1.78), encoded by G_MCM2574782__46__1.
- H+ + Ornithine -> Putrescine + CO2 in the cytoplasm. Ornithine Decarboxylase (EC 4.1.1.17), encoded by G_MCM2571577__46__1.
- 2-Oxoglutarate + N2-Succinyl-L-ornithine -> N2-Succinyl-L-glutamate 5-semialdehyde + L-Glutamate in the cytoplasm. Succinylornithine transaminase (EC 2.6.1.81), encoded by G_MCM2573070__46__1.
- N2-Succinyl-L-glutamate 5-semialdehyde + NAD+ + H2O -> 2 H+ + N2-Succinyl-L-glutamate + NADH in the cytoplasm. Succinylglutamic semialdehyde dehydrogenase (EC 1.2.1.71), encoded by G_MCM2573640__46__1.
- 2 ATP + L-Glutamine + Bicarbonate + H2O -> 2 H+ + 2 ADP + Phosphate + L-Glutamate + Carbamoyl phosphate in the cytoplasm. Carbamoyl-phosphate synthase (glutamine-hydrolysing) (EC 6.3.5.5), encoded by G_MCM2573983__46__1 and G_MCM2573984__46__1.
- H+ + L-Arginine -> Agmatine + CO2 in the periplasm. Arginine decarboxylase (EC 4.1.1.19), encoded by G_MCM2571577__46__1.
- L-Prolinylglycine + H2O -> Glycine + L-Proline in the cytoplasm. Aminopeptidase (pro-gly), encoded by G_MCM2571446__46__1 or G_MCM2569498__46__1.
- H+ + S-Adenosyl-L-methionine -> S-Adenosylmethioninamine + CO2 in the cytoplasm. Adenosylmethionine decarboxylase (EC 4.1.1.50), encoded by G_MCM2574829__46__1.
- 1,5-Diaminopentane + S-Adenosylmethioninamine -> H+ + 5-Methylthioadenosine + N-3-aminopropyl-1,5-diaminopentane in the cytoplasm. Aminopropylcadaverine synthase (EC 2.5.1.16), encoded by G_MCM2573756__46__1.

Subsystem: Arginine and proline metabolism